Phenylalanine, tyrosine and tryptophan biosynthesis in Schleiferilactobacillus perolens DSM 12744
Subsystem of Lactobacillus perolens DSM 12744 (Tjmoutinho/Lactobacillus), a genome-scale metabolic model of Schleiferilactobacillus perolens DSM 12744. It holds 7 reactions and 7 genes.
The model file names no subsystems; reactions are grouped by the subsystem or pathway that their identifiers have in BiGG, VMH, KEGG or MetaCyc, so a group may be only a fragment of its pathway.

- ATP + Shikimate <-> ADP + H+ + 3-phosphoshikimate in the cytosol. ATP:shikimate 3-phosphotransferase (EC 2.7.1.71), encoded by 1423792_._3_._peg_._2719.
- 5-O--1-Carboxyvinyl-3-phosphoshikimate -> Phosphate + Chorismate in the cytosol. 5-O-(1-Carboxyvinyl)-3-phosphoshikimate phosphate-lyase (chorismate-forming) (EC 4.2.3.5), encoded by 1423792_._3_._peg_._2717.
- Anthranilate + PRPP -> PPi + H+ + N-5-phosphoribosyl-anthranilate in the cytosol. N-(5-Phospho-D-ribosyl)anthranilate:pyrophosphate phosphoribosyl-transferase (EC 2.4.2.18), encoded by 1423792_._3_._peg_._407.
- N-5-phosphoribosyl-anthranilate <-> 1-(2-carboxyphenylamino)-1-deoxyribulose 5-phosphate in the cytosol. N-(5-Phospho-beta-D-ribosyl)anthranilate ketol-isomerase (EC 5.3.1.24), encoded by 1423792_._3_._peg_._405.
- H+ + 1-(2-carboxyphenylamino)-1-deoxyribulose 5-phosphate -> H2O + CO2 + Indoleglycerol phosphate in the cytosol. 1-(2-Carboxyphenylamino)-1-deoxy-D-ribulose-5-phosphate carboxy-lyase(cyclizing) (EC 4.1.1.48), encoded by 1423792_._3_._peg_._406.
- Indoleglycerol phosphate <-> Glyceraldehyde3-phosphate + indol in the cytosol. (1S,2R)-1-C-(indol-3-yl)glycerol 3-phosphate D-glyceraldehyde-3-phosphate-lyase (EC 4.1.2.8, 4.2.1.20), encoded by 1423792_._3_._peg_._403 and 1423792_._3_._peg_._404.
- L-Serine + indol -> H2O + L-Tryptophan in the cytosol. L-serine hydro-lyase (adding indole; L-tryptophan-forming) (EC 4.2.1.122, 4.2.1.20), encoded by 1423792_._3_._peg_._403 and 1423792_._3_._peg_._404.